The Consensus Genome-Scale Metabolic Model of Yeast (hongzhonglu/digital_cell_course): genome-scale metabolic model of Saccharomyces cerevisiae S288C
File BY4741_Unstressed_1784042189_BY21.xml in the GitHub repository hongzhonglu/digital_cell_course.

The model has 2873 reactions, 2316 metabolites and 800 genes. Metabolites by compartment: cytoplasm 751, extracellular 279, endoplasmic reticulum membrane 234, mitochondrion 225, mitochondrial membrane 126, lipid particle 121, endoplasmic reticulum 111, cell envelope 99, vacuolar membrane 78, Golgi membrane 78, nucleus 73, Golgi 59, vacuole 43, peroxisome 39.

Subsystems (reactions, genes):
- Glycerolipid metabolism: 294, 22
- Exchange reaction: 273, 0
- Transport [c, e]: 198, 86
- SLIME reaction: 188, 0
- Inositol phosphate metabolism: 152, 15
- Glycerophospholipid metabolism: 131, 23
- Transport [c, m]: 113, 27
- Sphingoglycolipid metabolism: 90, 5
- Transport [erm, lp]: 78, 0
- Transport [c, erm]: 72, 3
- Purine metabolism: 71, 41
- Pyrimidine metabolism: 59, 34
- Transport [ce, erm]: 53, 2
- Transport [c, n]: 49, 0
- Transport [er, g]: 40, 0
- Transport [erm, vm]: 40, 0
- Transport [c, v]: 34, 8
- Transport [c, lp]: 34, 0
- Transport [c, ce]: 33, 7
- Transport [erm, gm]: 32, 2
- Biosynthesis of unsaturated fatty acids: 31, 7
- Transport [erm, mm]: 30, 0
- Steroid biosynthesis: 29, 15
- Transport [c, p]: 28, 1
- Transport [c, er]: 28, 4
- tRNA metabolism: 27, 27
- Glycine, serine and threonine metabolism: 27, 22
- Glycolysis / gluconeogenesis: 25, 42
- Valine, leucine and isoleucine metabolism: 23, 12
- Fatty acid biosynthesis: 23, 11
- Arginine and proline metabolism: 22, 12
- Sphingolipid metabolism: 21, 12
- Cysteine and methionine metabolism: 20, 21
- Fatty acid ester pathway: 19, 20
- Phenylalanine, tyrosine and tryptophan biosynthesis: 18, 13
- Citrate cycle (TCA cycle): 17, 23
- Pentose phosphate pathway: 15, 20
- N-glycan biosynthesis: 15, 24
- Terpenoid backbone biosynthesis: 15, 12
- Transport [c, g]: 15, 3
- Pyruvate metabolism: 14, 18
- Transport [c, vm]: 14, 1
- Transport [c, mm]: 14, 0
- Alanine, aspartate and glutamate metabolism: 13, 15
- Sulfur metabolism: 12, 11
- Tryptophan metabolism: 12, 12
- Folate biosynthesis: 12, 10
- Nicotinate and nicotinamide metabolism: 12, 11
- Porphyrin and chlorophyll metabolism: 12, 20
- Dipeptidases: 12, 3
- Histidine metabolism: 11, 8
- Riboflavin metabolism: 11, 12
- Complex alcohol metabolism: 11, 12
- Glutathione metabolism: 11, 20
- Starch and sucrose metabolism: 10, 23
- Pantothenate and coa biosynthesis: 10, 10
- Tyrosine metabolism: 10, 7
- Oxidative phosphorylation: 10, 54
- Alternate carbon metabolism: 10, 4
- Lysine metabolism: 9, 13
- Vitamin b6 metabolism: 9, 5
- Thiamine metabolism: 9, 6
- Growth: 9, 0
- Transport [erm, n]: 8, 0
- Transport [vm, gm]: 8, 0
- Transport [vm, ce]: 8, 0
- One carbon pool by folate: 7, 4
- Fructose and mannose metabolism: 7, 6
- Arginine biosynthesis: 7, 6
- Galactose metabolism: 7, 4
- Amino sugar and nucleotide sugar metabolism: 7, 7
- Pentose and glucuronate interconversions: 6, 2
- Transport [c, gm]: 6, 0
- Glyoxylate and dicarboxylate metabolism: 5, 1
- Nitrogen metabolism: 5, 1
- Transport [erm, er]: 5, 1
- Transport [m, mm]: 5, 1
- Transport [p, m]: 5, 0
- Butanoate metabolism: 4, 5
- Ubiquinone and other terpenoid-quinone biosynthesis: 4, 2
- Phenylalanine metabolism: 4, 7
- Beta-alanine metabolism: 4, 3
- Biotin metabolism: 3, 2
- Glycosylphosphatidylinositol (gpi)-anchor biosynthesis: 3, 3
- Fatty acid degradation: 2, 1
- Carnitine metabolism: 2, 1
- C5-branched dibasic acid metabolism: 2, 0
- Superoxide metabolism: 2, 2
- Ascorbate and aldarate metabolism: 2, 1
- Taurine and hypotaurine metabolism: 2, 0
- Transport [e, ce]: 1, 2
- Propanoate metabolism: 1, 0
- Transport [m, v]: 1, 2
- Insect hormone biosynthesis: 1, 1

Biomass reaction biomass pseudoreaction: 55.3 ATP + 55.3 H2O + lipid + protein + carbohydrate + RNA + DNA + cofactor + ion => 55.3 ADP + biomass + 55.3 H+ + 55.3 phosphate